Pyrimidine synthesis in Streptococcus pneumoniae GA56113
Subsystem of AGORA2 Streptococcus pneumoniae GA56113, a genome-scale metabolic model of Streptococcus pneumoniae GA56113, version 2.01. It holds 22 reactions and 15 genes.

reaction | equation | compartment | EC | gene rule | PMID
CBPS: Carbamoyl-Phosphate Synthase (Glutamine-Hydrolysing) | 2 ATP + L-glutamine + Water + Bicarbonate -> 2 ADP + Carbamoyl phosphate + L-glutamate + 2 proton + hydrogenphosphate | cytosol | 6.3.5.5 | 1105116.3.1282_1.peg or 1105116.3.1283_4.peg | -
ASPCT: aspartate carbamoyltransferase | L-aspartate + Carbamoyl phosphate -> N-Carbamoyl-L-aspartate + proton + hydrogenphosphate | cytosol | 2.1.3.2 | 1105116.3.1284_5.peg | -
DHORTS: Dihydroorotase | (S)-dihydroorotate + Water <-> N-Carbamoyl-L-aspartate + proton | cytosol | 3.5.2.3 | 1105116.3.1181_6.peg | -
CTPS2: CTP Synthase (Glutamine) | ATP + L-glutamine + Water + UTP -> ADP + CTP + L-glutamate + 2 proton + hydrogenphosphate | cytosol | 6.3.4.2 | 1105116.3.487_19.peg | -
DHORDfum: Fumarate dependent DHORD | (S)-dihydroorotate + Fumarate -> Orotate + Succinate | cytosol | 1.3.98.1 | 1105116.3.759_9.peg | -
OROTPT: Orotidine-5-phosphate pyrophosphate phosphoribosyltransferase | Orotate + 5-Phospho-alpha-D-ribose 1-diphosphate -> Orotidine 5-phosphate + Diphosphate | cytosol | 2.4.2.10 | 1105116.3.699_13.peg | -
OMPDC: Orotidine-5-Phosphate Decarboxylase | proton + Orotidine 5-phosphate -> Carbon dioxide + UMP | cytosol | 4.1.1.23 | 1105116.3.698_14.peg | -
URIK1: Uridine Kinase (ATP:Uridine) | ATP + Uridine -> ADP + proton + UMP | cytosol | 2.7.1.213, 2.7.1.48 | CN22_RS09195 | -
URIK10: cytidine kinase (dCTP:Cytidine) | Cytidine + dCTP -> CMP + dCDP + proton | cytosol | 2.7.1.48 | CN22_RS09195 | -
URIK11: cytidine kinase (dUTP:Cytidine) | Cytidine + dUTP -> CMP + dUDP + proton | cytosol | 2.7.1.48 | CN22_RS09195 | -
URIK12: cytidine kinase (dATP:Cytidine) | Cytidine + dATP -> CMP + dADP + proton | cytosol | 2.7.1.48 | CN22_RS09195 | -
URIK13: cytidine kinase (dGTP:Cytidine) | Cytidine + dGTP -> CMP + dGDP + proton | cytosol | 2.7.1.48 | CN22_RS09195 | -
URIK14: cytidine kinase (dTTP:Cytidine) | Cytidine + dTTP -> CMP + dTDP + proton | cytosol | 2.7.1.48 | CN22_RS09195 | -
URIK2: uridine kinase (GTP:Uridine) | GTP + Uridine -> GDP + proton + UMP | cytosol | 2.7.1.48 | CN22_RS09195 | -
URIK3: uridine kinase (ITP:Uridine) | ITP(3-) + Uridine -> proton + IDP(3-) + UMP | cytosol | 2.7.1.48 | CN22_RS09195 | -
URIK4: uridine kinase (UTP:Uridine) | Uridine + UTP -> proton + UDP + UMP | cytosol | 2.7.1.48 | CN22_RS09195 | -
URIK5: uridine kinase (dCTP:Uridine) | dCTP + Uridine -> dCDP + proton + UMP | cytosol | 2.7.1.48 | CN22_RS09195 | -
URIK6: uridine kinase (dUTP:Uridine) | dUTP + Uridine -> dUDP + proton + UMP | cytosol | 2.7.1.48 | CN22_RS09195 | -
URIK7: uridine kinase (dATP:Uridine) | dATP + Uridine -> dADP + proton + UMP | cytosol | 2.7.1.48 | CN22_RS09195 | -
URIK8: uridine kinase (dGTP:Uridine) | dGTP + Uridine -> dGDP + proton + UMP | cytosol | 2.7.1.48 | CN22_RS09195 | -
URIK9: uridine kinase (dTTP:Uridine) | dTTP + Uridine -> dTDP + proton + UMP | cytosol | 2.7.1.48 | CN22_RS09195 | -
YUMPS: yUMP synthetase | alpha-D-Ribose 5-phosphate + uracil <-> Water + Pseudouridine 5-phosphate | cytosol | 4.2.1.70 | (CN22_RS09205 and CN22_RS11070) or (unknown gene and CN22_RS07905 and unknown gene and (CN22_RS06760 or CN22_RS04945) and CN22_RS12275 and unknown gene) | -

Genes: 1105116.3.1284_5.peg, 1105116.3.1282_1.peg, 1105116.3.1283_4.peg, 1105116.3.487_19.peg, 1105116.3.759_9.peg, 1105116.3.1181_6.peg, 1105116.3.698_14.peg, 1105116.3.699_13.peg, CN22_RS09195, CN22_RS09205, CN22_RS11070, CN22_RS07905, CN22_RS06760, CN22_RS04945, CN22_RS12275